Pathway: Biosynthesis of amino acids - Pestalotiopsis fici
KEGG pathway pfy01230
Organism: Pestalotiopsis fici (Eukaryotes > Fungi > Ascomycetes > Sordariomycetes)
Projected from a reference pathway through KEGG orthologs, so not all of it need apply to this organism.
Class: Pathway map

This map presents a modular architecture of the biosynthesis pathways of twenty amino acids, which may be viewed as consisting of the core part and its extensions. The core part is the KEGG module for conversion of three-carbon compounds from glyceraldehyde-3P to pyruvate, together with the pathways around serine and glycine. This KEGG module is the most conserved one in the KEGG MODULE database and is found in almost all the completely sequenced genomes. The extensions are the pathways containing the reaction modules RM001, RM033, RM032, and RM002 for biosynthesis of branched-chain amino acids (left) and basic amino acids (bottom), and the pathways for biosynthesis of histidine and aromatic amino acids (top right). It is interesting to note that the so-called essential amino acids that cannot be synthesized in human and other organisms generally appear in these extensions. Furthermore, the bottom extension of basic amino acids appears to be most divergent containing multiple pathways for lysine biosynthesis and multiple gene sets for arginine biosynthesis.

Valine/isoleucine biosynthesis, pyruvate => valine / 2-oxobutanoate => isoleucine (module M00019, complete in this genome):
Step 1: Pyruvate => (S)-2-Acetolactate. (S)-2-Acetolactate + CO2 <=> 2 Pyruvate (R00226, EC 2.2.1.6). Catalysed by acetolactate synthase I/II/III large subunit: PFICI_00846; acetolactate synthase I/III small subunit: PFICI_11241.
Step 2: (S)-2-Acetolactate <=> 3-Hydroxy-3-methyl-2-oxobutanoic acid (R05071, EC 1.1.1.86). Catalysed by ketol-acid reductoisomerase: PFICI_07199.
Step 3: 3-Hydroxy-3-methyl-2-oxobutanoic acid => (R)-2,3-Dihydroxy-3-methylbutanoate. (R)-2,3-Dihydroxy-3-methylbutanoate + NADP+ <=> 3-Hydroxy-3-methyl-2-oxobutanoic acid + NADPH + H+ (R04440, EC 1.1.1.86). Catalysed by ketol-acid reductoisomerase: PFICI_07199.
* Alternative to steps 2-3: (S)-2-Acetolactate => (R)-2,3-Dihydroxy-3-methylbutanoate. (R)-2,3-Dihydroxy-3-methylbutanoate + NADP+ <=> (S)-2-Acetolactate + NADPH + H+ (R04439, EC 1.1.1.86). Catalysed by ketol-acid reductoisomerase: PFICI_07199.
Step 4: (R)-2,3-Dihydroxy-3-methylbutanoate => 3-Methyl-2-oxobutanoic acid. (R)-2,3-Dihydroxy-3-methylbutanoate <=> 3-Methyl-2-oxobutanoic acid + H2O (R04441, EC 4.2.1.9). Catalysed by dihydroxy-acid dehydratase: PFICI_05120, PFICI_10788, PFICI_12750.
Step 5: 3-Methyl-2-oxobutanoic acid <=> L-Valine. L-Valine + 2-Oxoglutarate <=> 3-Methyl-2-oxobutanoic acid + L-Glutamate (R01214, EC 2.6.1.42). Catalysed by branched-chain amino acid aminotransferase: PFICI_01041, PFICI_01609, PFICI_02558, PFICI_10311, PFICI_13356.
Step 6: New starting compound: 2-Oxobutanoate => (S)-2-Aceto-2-hydroxybutanoate. Pyruvate + 2-Oxobutanoate <=> (S)-2-Aceto-2-hydroxybutanoate + CO2 (R08648, EC 2.2.1.6). Catalysed by acetolactate synthase I/II/III large subunit: PFICI_00846; acetolactate synthase I/III small subunit: PFICI_11241.
Step 7: (S)-2-Aceto-2-hydroxybutanoate <=> (R)-3-Hydroxy-3-methyl-2-oxopentanoate (R05069, EC 1.1.1.86). Catalysed by ketol-acid reductoisomerase: PFICI_07199.
Step 8: (R)-3-Hydroxy-3-methyl-2-oxopentanoate => (R)-2,3-Dihydroxy-3-methylpentanoate. (R)-2,3-Dihydroxy-3-methylpentanoate + NADP+ <=> (R)-3-Hydroxy-3-methyl-2-oxopentanoate + NADPH + H+ (R05068, EC 1.1.1.86). Catalysed by ketol-acid reductoisomerase: PFICI_07199.
Step 9: (R)-2,3-Dihydroxy-3-methylpentanoate => (S)-3-Methyl-2-oxopentanoic acid. (R)-2,3-Dihydroxy-3-methylpentanoate <=> (S)-3-Methyl-2-oxopentanoic acid + H2O (R05070, EC 4.2.1.9). Catalysed by dihydroxy-acid dehydratase: PFICI_05120, PFICI_10788, PFICI_12750.
Step 10: (S)-3-Methyl-2-oxopentanoic acid <=> L-Isoleucine. L-Isoleucine + 2-Oxoglutarate <=> (S)-3-Methyl-2-oxopentanoic acid + L-Glutamate (R02199, EC 2.6.1.42). Catalysed by branched-chain amino acid aminotransferase: PFICI_01041, PFICI_01609, PFICI_02558, PFICI_10311, PFICI_13356.

Methionine biosynthesis, aspartate => homoserine => methionine (module M00017, complete in this genome):
Step 1: L-Aspartate => 4-Phospho-L-aspartate. ATP + L-Aspartate <=> ADP + 4-Phospho-L-aspartate (R00480, EC 2.7.2.4). Catalysed by aspartate kinase: PFICI_07891.
Step 2: 4-Phospho-L-aspartate => L-Aspartate 4-semialdehyde. L-Aspartate 4-semialdehyde + Orthophosphate + NADP+ <=> 4-Phospho-L-aspartate + NADPH + H+ (R02291, EC 1.2.1.11). Catalysed by aspartate-semialdehyde dehydrogenase: PFICI_10130.
Step 3: L-Aspartate 4-semialdehyde => L-Homoserine. L-Homoserine + NAD+ <=> L-Aspartate 4-semialdehyde + NADH + H+ (R01773, EC 1.1.1.3). Catalysed by homoserine dehydrogenase: PFICI_14172. Alternatively: L-Homoserine + NADP+ <=> L-Aspartate 4-semialdehyde + NADPH + H+ (R01775, EC 1.1.1.3). Catalysed by homoserine dehydrogenase: PFICI_14172.
Step 4: L-Homoserine => O-Succinyl-L-homoserine. Succinyl-CoA + L-Homoserine <=> CoA + O-Succinyl-L-homoserine (R01777, EC 2.3.1.46). Catalysed by homoserine O-acetyltransferase/O-succinyltransferase: PFICI_04641.
Step 5: O-Succinyl-L-homoserine => L-Cystathionine. O-Succinyl-L-homoserine + L-Cysteine <=> L-Cystathionine + Succinate (R03260, EC 2.5.1.48). Catalysed by cystathionine gamma-synthase: PFICI_01107, PFICI_03498.
Step 6: From the product of step 3: L-Homoserine => O-Phospho-L-homoserine. ATP + L-Homoserine <=> ADP + O-Phospho-L-homoserine (R01771, EC 2.7.1.39). Catalysed by homoserine kinase: PFICI_07293.
Step 7: O-Phospho-L-homoserine => L-Cystathionine. Reaction R13363. No gene is listed for this step.
Step 8: L-Cystathionine => L-Homocysteine. L-Cystathionine + H2O <=> L-Homocysteine + Ammonia + Pyruvate (R01286, EC 4.4.1.13). Catalysed by cysteine-S-conjugate beta-lyase: PFICI_05181.
Step 9: L-Homocysteine => L-Methionine. 5-Methyltetrahydropteroyltri-L-glutamate + L-Homocysteine <=> Tetrahydropteroyltri-L-glutamate + L-Methionine (R04405, EC 2.1.1.14). Catalysed by 5-methyltetrahydropteroyltriglutamate--homocysteine methyltransferase: PFICI_08552.

Histidine biosynthesis, PRPP => histidine (module M00026, complete in this genome):
Step 1: 5-Phospho-alpha-D-ribose 1-diphosphate => 1-(5-Phospho-D-ribosyl)-ATP. 1-(5-Phospho-D-ribosyl)-ATP + Diphosphate <=> ATP + 5-Phospho-alpha-D-ribose 1-diphosphate (R01071, EC 2.4.2.17). Catalysed by ATP phosphoribosyltransferase: PFICI_01880.
Step 2: 1-(5-Phospho-D-ribosyl)-ATP => Phosphoribosyl-AMP. 1-(5-Phospho-D-ribosyl)-ATP + H2O <=> Phosphoribosyl-AMP + Diphosphate (R04035, EC 3.6.1.31). Catalysed by phosphoribosyl-ATP pyrophosphohydrolase / phosphoribosyl-AMP cyclohydrolase / histidinol dehydrogenase: PFICI_06933.
Step 3: Phosphoribosyl-AMP => 5-(5-Phospho-D-ribosylaminoformimino)-1-(5-phosphoribosyl)-imidazole-4-carboxamide. Phosphoribosyl-AMP + H2O <=> 5-(5-Phospho-D-ribosylaminoformimino)-1-(5-phosphoribosyl)-imidazole-4-carboxamide (R04037, EC 3.5.4.19). Catalysed by phosphoribosyl-ATP pyrophosphohydrolase / phosphoribosyl-AMP cyclohydrolase / histidinol dehydrogenase: PFICI_06933.
Step 4: 5-(5-Phospho-D-ribosylaminoformimino)-1-(5-phosphoribosyl)-imidazole-4-carboxamide <=> N-(5'-Phospho-D-1'-ribulosylformimino)-5-amino-1-(5''-phospho-D-ribosyl)-4-imidazolecarboxamide (R04640, EC 5.3.1.16). Catalysed by phosphoribosylformimino-5-aminoimidazole carboxamide ribotide isomerase: PFICI_05257.
Step 5: N-(5'-Phospho-D-1'-ribulosylformimino)-5-amino-1-(5''-phospho-D-ribosyl)-4-imidazolecarboxamide => D-erythro-1-(Imidazol-4-yl)glycerol 3-phosphate. N-(5'-Phospho-D-1'-ribulosylformimino)-5-amino-1-(5''-phospho-D-ribosyl)-4-imidazolecarboxamide + L-Glutamine <=> D-erythro-1-(Imidazol-4-yl)glycerol 3-phosphate + 1-(5'-Phosphoribosyl)-5-amino-4-imidazolecarboxamide + L-Glutamate (R04558, EC 4.3.2.10). Catalysed by imidazole glycerol-phosphate synthase: PFICI_13103.
Step 6: D-erythro-1-(Imidazol-4-yl)glycerol 3-phosphate => 3-(Imidazol-4-yl)-2-oxopropyl phosphate. D-erythro-1-(Imidazol-4-yl)glycerol 3-phosphate <=> 3-(Imidazol-4-yl)-2-oxopropyl phosphate + H2O (R03457, EC 4.2.1.19). Catalysed by imidazoleglycerol-phosphate dehydratase: PFICI_10870.
Step 7: 3-(Imidazol-4-yl)-2-oxopropyl phosphate => L-Histidinol phosphate. L-Histidinol phosphate + 2-Oxoglutarate <=> 3-(Imidazol-4-yl)-2-oxopropyl phosphate + L-Glutamate (R03243, EC 2.6.1.9). Catalysed by histidinol-phosphate aminotransferase: PFICI_05171.
Step 8: L-Histidinol phosphate => L-Histidinol. L-Histidinol phosphate + H2O <=> L-Histidinol + Orthophosphate (R03013, EC 3.1.3.15). Catalysed by histidinol-phosphatase (PHP family): PFICI_05431.
Step 9: L-Histidinol => L-Histidinal. L-Histidinol + NAD+ <=> L-Histidinal + NADH + H+ (R03012, EC 1.1.1.23). Catalysed by phosphoribosyl-ATP pyrophosphohydrolase / phosphoribosyl-AMP cyclohydrolase / histidinol dehydrogenase: PFICI_06933.
Step 10: L-Histidinal => L-Histidine. L-Histidinal + H2O + NAD+ <=> L-Histidine + NADH + H+ (R01163, EC 1.1.1.23). Catalysed by phosphoribosyl-ATP pyrophosphohydrolase / phosphoribosyl-AMP cyclohydrolase / histidinol dehydrogenase: PFICI_06933.

Shikimate pathway, phosphoenolpyruvate + erythrose-4P => chorismate (module M00022, complete in this genome):
Step 1: Phosphoenolpyruvate + D-Erythrose 4-phosphate => 2-Dehydro-3-deoxy-D-arabino-heptonate 7-phosphate. Phosphoenolpyruvate + D-Erythrose 4-phosphate + H2O <=> 2-Dehydro-3-deoxy-D-arabino-heptonate 7-phosphate + Orthophosphate (R01826, EC 2.5.1.54). Catalysed by 3-deoxy-7-phosphoheptulonate synthase: PFICI_01521, PFICI_07148, PFICI_15268.
Step 2: 2-Dehydro-3-deoxy-D-arabino-heptonate 7-phosphate => 3-Dehydroquinate. 2-Dehydro-3-deoxy-D-arabino-heptonate 7-phosphate <=> 3-Dehydroquinate + Orthophosphate (R03083, EC 4.2.3.4). Catalysed by 3-dehydroquinate synthase: PFICI_12759; pentafunctional AROM polypeptide: PFICI_07309.
Step 3: 3-Dehydroquinate => 3-Dehydroshikimate. 3-Dehydroquinate <=> 3-Dehydroshikimate + H2O (R03084, EC 4.2.1.10). Catalysed by 3-dehydroquinate dehydratase I: PFICI_13122; 3-dehydroquinate dehydratase II: PFICI_15088; pentafunctional AROM polypeptide: PFICI_07309.
Step 4: 3-Dehydroshikimate => Shikimate. Shikimate + NADP+ <=> 3-Dehydroshikimate + NADPH + H+ (R02413, EC 1.1.1.25). Catalysed by pentafunctional AROM polypeptide: PFICI_07309.
Step 5: Shikimate => Shikimate 3-phosphate. ATP + Shikimate <=> ADP + Shikimate 3-phosphate (R02412, EC 2.7.1.71). Catalysed by pentafunctional AROM polypeptide: PFICI_07309.
Step 6: Shikimate 3-phosphate => 5-O-(1-Carboxyvinyl)-3-phosphoshikimate. Phosphoenolpyruvate + Shikimate 3-phosphate <=> Orthophosphate + 5-O-(1-Carboxyvinyl)-3-phosphoshikimate (R03460, EC 2.5.1.19). Catalysed by pentafunctional AROM polypeptide: PFICI_07309.
Step 7: 5-O-(1-Carboxyvinyl)-3-phosphoshikimate => Chorismate. 5-O-(1-Carboxyvinyl)-3-phosphoshikimate <=> Chorismate + Orthophosphate (R01714, EC 4.2.3.5). Catalysed by chorismate synthase: PFICI_09318.

Lysine biosynthesis, AAA pathway, 2-oxoglutarate => 2-aminoadipate => lysine (module M00030, complete in this genome):
Step 1: 2-Oxoglutarate + Acetyl-CoA => (R)-2-Hydroxybutane-1,2,4-tricarboxylate. Acetyl-CoA + H2O + 2-Oxoglutarate <=> (R)-2-Hydroxybutane-1,2,4-tricarboxylate + CoA (R00271, EC 2.3.3.14). Catalysed by homocitrate synthase: PFICI_06350, PFICI_09647.
Step 2: (R)-2-Hydroxybutane-1,2,4-tricarboxylate => (Z)-But-1-ene-1,2,4-tricarboxylate. (R)-2-Hydroxybutane-1,2,4-tricarboxylate <=> (Z)-But-1-ene-1,2,4-tricarboxylate + H2O (R03444, EC 4.2.1.-). Catalysed by homoaconitase: PFICI_06566.
Step 3: (Z)-But-1-ene-1,2,4-tricarboxylate => Homoisocitrate. Homoisocitrate <=> (Z)-But-1-ene-1,2,4-tricarboxylate + H2O (R04371, EC 4.2.1.36). Catalysed by homoaconitate hydratase: PFICI_04889.
Step 4: Homoisocitrate => 2-Oxoadipate. Homoisocitrate + NAD+ <=> 2-Oxoadipate + CO2 + NADH + H+ (R01934, EC 1.1.1.87). Catalysed by homoisocitrate dehydrogenase: PFICI_15112.
Step 5: 2-Oxoadipate <=> L-2-Aminoadipate. L-2-Aminoadipate + 2-Oxoglutarate <=> 2-Oxoadipate + L-Glutamate (R01939, EC 2.6.1.39). Catalysed by aromatic amino acid aminotransferase I / 2-aminoadipate transaminase: PFICI_00876, PFICI_05473, PFICI_07657, PFICI_08638.
Step 6: L-2-Aminoadipate => L-2-Aminoadipate adenylate. L-2-Aminoadipate + ATP <=> L-2-Aminoadipate adenylate + Diphosphate (R03098, EC 1.2.1.95). Catalysed by L-2-aminoadipate reductase: PFICI_11756.
Step 7: L-2-Aminoadipate adenylate => alpha-Aminoadipoyl-S-acyl enzyme. L-2-Aminoadipate adenylate + Holo-Lys2 <=> alpha-Aminoadipoyl-S-acyl enzyme + AMP (R04863, EC 1.2.1.95). Catalysed by L-2-aminoadipate reductase: PFICI_11756.
Step 8: alpha-Aminoadipoyl-S-acyl enzyme => L-2-Aminoadipate 6-semialdehyde. alpha-Aminoadipoyl-S-acyl enzyme + NADPH + H+ <=> L-2-Aminoadipate 6-semialdehyde + Holo-Lys2 + NADP+ (R04390, EC 1.2.1.95). Catalysed by L-2-aminoadipate reductase: PFICI_11756.
Step 9: L-2-Aminoadipate 6-semialdehyde => N6-(L-1,3-Dicarboxypropyl)-L-lysine. N6-(L-1,3-Dicarboxypropyl)-L-lysine + NADP+ + H2O <=> L-Glutamate + L-2-Aminoadipate 6-semialdehyde + NADPH + H+ (R02315, EC 1.5.1.10). Catalysed by saccharopine dehydrogenase (NADP+, L-glutamate forming): PFICI_12081.
Step 10: N6-(L-1,3-Dicarboxypropyl)-L-lysine => L-Lysine. N6-(L-1,3-Dicarboxypropyl)-L-lysine + NAD+ + H2O <=> L-Lysine + 2-Oxoglutarate + NADH + H+ (R00715, EC 1.5.1.7). Catalysed by saccharopine dehydrogenase (NAD+, L-lysine forming): PFICI_00199.

Tryptophan biosynthesis, chorismate => tryptophan (module M00023, complete in this genome):
Step 1: Chorismate => Anthranilate. Chorismate + Ammonia <=> Anthranilate + Pyruvate + H2O (R00985, EC 4.1.3.27). Catalysed by anthranilate synthase component I: PFICI_11220; anthranilate synthase / indole-3-glycerol phosphate synthase / phosphoribosylanthranilate isomerase: PFICI_12470. Alternatively: Chorismate + L-Glutamine <=> Anthranilate + Pyruvate + L-Glutamate (R00986, EC 4.1.3.27). Catalysed by anthranilate synthase component I: PFICI_11220; anthranilate synthase / indole-3-glycerol phosphate synthase / phosphoribosylanthranilate isomerase: PFICI_12470.
Step 2: Anthranilate => N-(5-Phospho-D-ribosyl)anthranilate. N-(5-Phospho-D-ribosyl)anthranilate + Diphosphate <=> Anthranilate + 5-Phospho-alpha-D-ribose 1-diphosphate (R01073, EC 2.4.2.18). Catalysed by anthranilate phosphoribosyltransferase: PFICI_00675.
Step 3: N-(5-Phospho-D-ribosyl)anthranilate <=> 1-(2-Carboxyphenylamino)-1-deoxy-D-ribulose 5-phosphate (R03509, EC 5.3.1.24). Catalysed by anthranilate synthase / indole-3-glycerol phosphate synthase / phosphoribosylanthranilate isomerase: PFICI_12470.
Step 4: 1-(2-Carboxyphenylamino)-1-deoxy-D-ribulose 5-phosphate => Indoleglycerol phosphate. 1-(2-Carboxyphenylamino)-1-deoxy-D-ribulose 5-phosphate <=> Indoleglycerol phosphate + CO2 + H2O (R03508, EC 4.1.1.48). Catalysed by anthranilate synthase / indole-3-glycerol phosphate synthase / phosphoribosylanthranilate isomerase: PFICI_12470.
Step 5: Indoleglycerol phosphate => L-Tryptophan. L-Serine + Indoleglycerol phosphate <=> L-Tryptophan + D-Glyceraldehyde 3-phosphate + H2O (R02722, EC 4.2.1.20). Catalysed by tryptophan synthase: PFICI_08397.

Glycolysis, core module involving three-carbon compounds (module M00002, complete in this genome):
Step 1: Glycerone phosphate <=> D-Glyceraldehyde 3-phosphate. D-Glyceraldehyde 3-phosphate <=> Glycerone phosphate (R01015, EC 5.3.1.1). Catalysed by triosephosphate isomerase (TIM): PFICI_02685, PFICI_12464.
Step 2: D-Glyceraldehyde 3-phosphate <=> 3-Phospho-D-glyceroyl phosphate. D-Glyceraldehyde 3-phosphate + Orthophosphate + NAD+ <=> 3-Phospho-D-glyceroyl phosphate + NADH + H+ (R01061, EC 1.2.1.12). Catalysed by glyceraldehyde 3-phosphate dehydrogenase (phosphorylating): PFICI_10600, PFICI_14922.
Step 3: 3-Phospho-D-glyceroyl phosphate <=> 3-Phospho-D-glycerate. ATP + 3-Phospho-D-glycerate <=> ADP + 3-Phospho-D-glyceroyl phosphate (R01512, EC 2.7.2.3). Catalysed by phosphoglycerate kinase: PFICI_15339.
Step 4: 3-Phospho-D-glycerate <=> 2-Phospho-D-glycerate. 2-Phospho-D-glycerate <=> 3-Phospho-D-glycerate (R01518, EC 5.4.2.12). Catalysed by 2,3-bisphosphoglycerate-independent phosphoglycerate mutase: PFICI_05538.
Step 5: 2-Phospho-D-glycerate <=> Phosphoenolpyruvate. 2-Phospho-D-glycerate <=> Phosphoenolpyruvate + H2O (R00658, EC 4.2.1.11). Catalysed by enolase 1/2/3: PFICI_01566.
Step 6: Phosphoenolpyruvate => Pyruvate. ATP + Pyruvate <=> ADP + Phosphoenolpyruvate (R00200, EC 2.7.1.40). Catalysed by pyruvate kinase: PFICI_15139.

Pentose phosphate pathway, non-oxidative phase, fructose-6P => ribose-5P (module M00007, complete in this genome):
Step 1: D-Fructose 6-phosphate + D-Glyceraldehyde 3-phosphate <=> D-Erythrose 4-phosphate + D-Xylulose 5-phosphate (R01067, EC 2.2.1.1). Catalysed by transketolase: PFICI_03872, PFICI_06877.
Step 2: D-Erythrose 4-phosphate + D-Fructose 6-phosphate <=> Sedoheptulose 7-phosphate + D-Glyceraldehyde 3-phosphate. Sedoheptulose 7-phosphate + D-Glyceraldehyde 3-phosphate <=> D-Erythrose 4-phosphate + D-Fructose 6-phosphate (R08575, EC 2.2.1.2). Catalysed by transaldolase: PFICI_10673, PFICI_13910.
Step 3: Sedoheptulose 7-phosphate + D-Glyceraldehyde 3-phosphate <=> D-Ribose 5-phosphate + D-Xylulose 5-phosphate (R01641, EC 2.2.1.1). Catalysed by transketolase: PFICI_03872, PFICI_06877.
Step 4: D-Xylulose 5-phosphate <=> D-Ribulose 5-phosphate. D-Ribulose 5-phosphate <=> D-Xylulose 5-phosphate (R01529, EC 5.1.3.1). Catalysed by ribulose-phosphate 3-epimerase: PFICI_01429.
Step 5: D-Ribulose 5-phosphate <=> D-Ribose 5-phosphate. D-Ribose 5-phosphate <=> D-Ribulose 5-phosphate (R01056, EC 5.3.1.6). Catalysed by ribose 5-phosphate isomerase A: PFICI_05516; ribose 5-phosphate isomerase B: PFICI_02686, PFICI_02697.

Citrate cycle, first carbon oxidation, oxaloacetate => 2-oxoglutarate (module M00010, complete in this genome):
Step 1: Oxaloacetate + Acetyl-CoA => Citrate. Citrate + CoA <=> Acetyl-CoA + H2O + Oxaloacetate (R00351, EC 2.3.3.1). Catalysed by citrate synthase: PFICI_09705, PFICI_11410, PFICI_14117.
Step 2: Citrate => Isocitrate. Citrate <=> cis-Aconitate + H2O (R01325, EC 4.2.1.3). Catalysed by aconitate hydratase: PFICI_00793, PFICI_05916, PFICI_09507, PFICI_11490. Then: Isocitrate <=> cis-Aconitate + H2O (R01900, EC 4.2.1.3). Catalysed by aconitate hydratase: PFICI_00793, PFICI_05916, PFICI_09507, PFICI_11490. Alternatively: Citrate <=> Isocitrate (R01324, EC 4.2.1.3). Catalysed by aconitate hydratase: PFICI_00793, PFICI_05916, PFICI_09507, PFICI_11490.
Step 3: Isocitrate => 2-Oxoglutarate. Isocitrate + NADP+ <=> Oxalosuccinate + NADPH + H+ (R01899, EC 1.1.1.42). Catalysed by isocitrate dehydrogenase: PFICI_13097. Then: Oxalosuccinate <=> 2-Oxoglutarate + CO2 (R00268, EC 1.1.1.42). Catalysed by isocitrate dehydrogenase: PFICI_13097. Alternatively: Isocitrate + NADP+ <=> 2-Oxoglutarate + CO2 + NADPH + H+ (R00267, EC 1.1.1.42). Catalysed by isocitrate dehydrogenase: PFICI_13097. Alternatively: Isocitrate + NAD+ <=> 2-Oxoglutarate + CO2 + NADH + H+ (R00709, EC 1.1.1.41). Catalysed by isocitrate dehydrogenase (NAD+): PFICI_00503, PFICI_04270.

Serine biosynthesis, glycerate-3P => serine (module M00020, complete in this genome):
Step 1: 3-Phospho-D-glycerate <=> 3-Phosphonooxypyruvate. 3-Phospho-D-glycerate + NAD+ <=> 3-Phosphonooxypyruvate + NADH + H+ (R01513, EC 1.1.1.95). Catalysed by D-3-phosphoglycerate dehydrogenase / 2-oxoglutarate reductase: PFICI_00968, PFICI_12099, PFICI_13974.
Step 2: 3-Phosphonooxypyruvate <=> O-Phospho-L-serine. O-Phospho-L-serine + 2-Oxoglutarate <=> 3-Phosphonooxypyruvate + L-Glutamate (R04173, EC 2.6.1.52). Catalysed by phosphoserine aminotransferase: PFICI_11025.
Step 3: O-Phospho-L-serine => L-Serine. O-Phospho-L-serine + H2O <=> L-Serine + Orthophosphate (R00582, EC 3.1.3.3). Catalysed by phosphoserine phosphatase: PFICI_02927.

Phenylalanine biosynthesis, chorismate => phenylpyruvate => phenylalanine (module M00024, complete in this genome):
Step 1: Chorismate <=> Prephenate (R01715, EC 5.4.99.5). Catalysed by chorismate mutase: PFICI_05054.
Step 2: Prephenate => Phenylpyruvate. Prephenate <=> Phenylpyruvate + H2O + CO2 (R01373, EC 4.2.1.51). Catalysed by prephenate dehydratase: PFICI_11785.
Step 3: Phenylpyruvate => L-Phenylalanine. L-Phenylalanine + 2-Oxoglutarate <=> Phenylpyruvate + L-Glutamate (R00694, EC 2.6.1.1, 2.6.1.5, 2.6.1.57, 2.6.1.9). Catalysed by histidinol-phosphate aminotransferase: PFICI_05171; aromatic amino acid aminotransferase I / 2-aminoadipate transaminase: PFICI_00876, PFICI_05473, PFICI_07657, PFICI_08638; aspartate aminotransferase, cytoplasmic: PFICI_11932, PFICI_11952, PFICI_12893; aspartate aminotransferase, mitochondrial: PFICI_08398.

Tyrosine biosynthesis, chorismate => HPP => tyrosine (module M00025, complete in this genome):
Step 1: Chorismate => Prephenate. Reaction R01715 (PFICI_05054), as in step 1 of module M00024.
Step 2: Prephenate => 3-(4-Hydroxyphenyl)pyruvate. Prephenate + NADP+ <=> 3-(4-Hydroxyphenyl)pyruvate + CO2 + NADPH + H+ (R01730, EC 1.3.1.13). Catalysed by prephenate dehydrogenase (NADP+): PFICI_02790.
Step 3: 3-(4-Hydroxyphenyl)pyruvate => L-Tyrosine. L-Tyrosine + 2-Oxoglutarate <=> 3-(4-Hydroxyphenyl)pyruvate + L-Glutamate (R00734, EC 2.6.1.1, 2.6.1.5, 2.6.1.57, 2.6.1.9). Catalysed by histidinol-phosphate aminotransferase: PFICI_05171; aromatic amino acid aminotransferase I / 2-aminoadipate transaminase: PFICI_00876, PFICI_05473, PFICI_07657, PFICI_08638; aspartate aminotransferase, cytoplasmic: PFICI_11932, PFICI_11952, PFICI_12893; aspartate aminotransferase, mitochondrial: PFICI_08398.

Proline biosynthesis, glutamate => proline (module M00015, complete in this genome):
Step 1: L-Glutamate => L-Glutamyl 5-phosphate. ATP + L-Glutamate <=> ADP + L-Glutamyl 5-phosphate (R00239, EC 2.7.2.11). Catalysed by glutamate 5-kinase: PFICI_07502.
Step 2: L-Glutamyl 5-phosphate => L-Glutamate 5-semialdehyde. L-Glutamate 5-semialdehyde + Orthophosphate + NADP+ <=> L-Glutamyl 5-phosphate + NADPH + H+ (R03313, EC 1.2.1.41). Catalysed by glutamate-5-semialdehyde dehydrogenase: PFICI_07197.
Step 3: L-Glutamate 5-semialdehyde => (S)-1-Pyrroline-5-carboxylate. L-Glutamate 5-semialdehyde <=> (S)-1-Pyrroline-5-carboxylate + H2O (R03314). Non-enzymatic.
Step 4: (S)-1-Pyrroline-5-carboxylate => L-Proline. L-Proline + NADP+ <=> (S)-1-Pyrroline-5-carboxylate + NADPH + H+ (R01251, EC 1.5.1.2). Catalysed by pyrroline-5-carboxylate reductase: PFICI_06356, PFICI_09738, PFICI_10024, PFICI_12647.

Arginine biosynthesis, ornithine => arginine (module M00844, complete in this genome):
Step 1: Carbamoyl phosphate + L-Ornithine => L-Citrulline. Carbamoyl phosphate + L-Ornithine <=> Orthophosphate + L-Citrulline (R01398, EC 2.1.3.3). Catalysed by ornithine carbamoyltransferase: PFICI_11242.
Step 2: L-Citrulline + L-Aspartate => N-(L-Arginino)succinate. ATP + L-Citrulline + L-Aspartate <=> AMP + Diphosphate + N-(L-Arginino)succinate (R01954, EC 6.3.4.5). Catalysed by argininosuccinate synthase: PFICI_09530.
Step 3: N-(L-Arginino)succinate => L-Arginine + Fumarate. N-(L-Arginino)succinate <=> Fumarate + L-Arginine (R01086, EC 4.3.2.1). Catalysed by argininosuccinate lyase: PFICI_13205.

Cysteine biosynthesis, homocysteine + serine => cysteine (module M00338, complete in this genome):
Step 1: L-Serine + L-Homocysteine => L-Cystathionine. L-Serine + L-Homocysteine <=> L-Cystathionine + H2O (R01290, EC 4.2.1.22). Catalysed by cystathionine beta-synthase: PFICI_07964.
Step 2: L-Cystathionine => L-Cysteine. L-Cystathionine + H2O <=> L-Cysteine + Ammonia + 2-Oxobutanoate (R01001, EC 4.4.1.1). Catalysed by cystathionine gamma-lyase: PFICI_01172.

Ornithine biosynthesis, glutamate => ornithine (module M00028, partly present):
Step 1: L-Glutamate => N-Acetyl-L-glutamate. Acetyl-CoA + L-Glutamate <=> CoA + N-Acetyl-L-glutamate (R00259, EC 2.3.1.1). Catalysed by amino-acid N-acetyltransferase: PFICI_04513; glutamate N-acetyltransferase / amino-acid N-acetyltransferase: PFICI_09632.
Step 2: N-Acetyl-L-glutamate => N-Acetyl-L-glutamate 5-phosphate. Reaction R02649. No gene is listed for this step.
Step 3: N-Acetyl-L-glutamate 5-phosphate => N-Acetyl-L-glutamate 5-semialdehyde. Reaction R03443. No gene is listed for this step.
Step 4: N-Acetyl-L-glutamate 5-semialdehyde => N-Acetylornithine. N-Acetylornithine + 2-Oxoglutarate <=> N-Acetyl-L-glutamate 5-semialdehyde + L-Glutamate (R02283, EC 2.6.1.11). Catalysed by acetylornithine aminotransferase: PFICI_09108.
Step 5: N-Acetylornithine => L-Ornithine. N-Acetylornithine + H2O <=> Acetate + L-Ornithine (R00669, EC 3.5.1.16). Catalysed by acetylornithine deacetylase: PFICI_00203, PFICI_01674, PFICI_02150, PFICI_03865, PFICI_12404. Alternatively: N-Acetylornithine + L-Glutamate <=> L-Ornithine + N-Acetyl-L-glutamate (R02282, EC 2.3.1.35). Catalysed by glutamate N-acetyltransferase / amino-acid N-acetyltransferase: PFICI_09632.

Formaldehyde assimilation, ribulose monophosphate pathway (module M00345, partly present):
Step 1: D-Ribulose 5-phosphate + Formaldehyde <=> D-arabino-Hex-3-ulose 6-phosphate. Reaction R05338. No gene is listed for this step.
Step 2: D-arabino-Hex-3-ulose 6-phosphate <=> D-Fructose 6-phosphate. Reaction R05339. No gene is listed for this step.
Step 3: D-Fructose 6-phosphate <=> D-Fructose 1,6-bisphosphate. ATP + D-Fructose 6-phosphate <=> ADP + D-Fructose 1,6-bisphosphate (R00756, EC 2.7.1.11). Catalysed by 6-phosphofructokinase 1: PFICI_02333.
Step 4: D-Fructose 1,6-bisphosphate <=> D-Glyceraldehyde 3-phosphate. D-Fructose 1,6-bisphosphate <=> Glycerone phosphate + D-Glyceraldehyde 3-phosphate (R01068, EC 4.1.2.13). Catalysed by fructose-bisphosphate aldolase, class II: PFICI_02689, PFICI_02696, PFICI_05818, PFICI_06513, PFICI_06552, PFICI_10445, PFICI_15324.

Further reactions:
* L-Aspartate 4-semialdehyde => (2S,4S)-4-Hydroxy-2,3,4,5-tetrahydrodipicolinate. L-Aspartate 4-semialdehyde + Pyruvate <=> (2S,4S)-4-Hydroxy-2,3,4,5-tetrahydrodipicolinate + H2O (R10147, EC 4.3.3.7). Catalysed by 4-hydroxy-tetrahydrodipicolinate synthase: PFICI_09826.
* N-Acetyl-L-citrulline => L-Citrulline. N-Acetyl-L-citrulline + H2O <=> Acetate + L-Citrulline (R09107, EC 3.5.1.16). Catalysed by acetylornithine deacetylase: PFICI_00203, PFICI_01674, PFICI_02150, PFICI_03865, PFICI_12404.
* L-Threonine => 2-Oxobutanoate. L-Threonine <=> 2-Oxobutanoate + Ammonia (R00996, EC 4.3.1.19). Catalysed by threonine dehydratase: PFICI_07198, PFICI_13212; L-serine/L-threonine ammonia-lyase: PFICI_12077.
* L-Methionine => S-Adenosyl-L-methionine. Orthophosphate + Diphosphate + S-Adenosyl-L-methionine <=> ATP + L-Methionine + H2O (R00177, EC 2.5.1.6). Catalysed by S-adenosylmethionine synthetase: PFICI_01344.
* L-Arginine => L-Ornithine + Urea. L-Arginine + H2O <=> L-Ornithine + Urea (R00551, EC 3.5.3.1). Catalysed by arginase: PFICI_14215, PFICI_14819.
* O-Phospho-L-homoserine => L-Threonine. O-Phospho-L-homoserine + H2O <=> L-Threonine + Orthophosphate (R01466, EC 4.2.3.1). Catalysed by threonine synthase: PFICI_09091.
* D-erythro-3-Methylmalate => 2-Oxobutanoate. 2-Oxobutanoate + CO2 + NADH + H+ <=> D-erythro-3-Methylmalate + NAD+ (R00994, EC 1.1.1.85). Catalysed by 3-isopropylmalate dehydrogenase: PFICI_02244.
* L-Arogenate => L-Phenylalanine. L-Arogenate <=> L-Phenylalanine + H2O + CO2 (R00691, EC 4.2.1.51). Catalysed by prephenate dehydratase: PFICI_11785.
* O-Acetyl-L-serine + Hydrogen sulfide => L-Cysteine. O-Acetyl-L-serine + Hydrogen sulfide <=> L-Cysteine + Acetate (R00897, EC 2.5.1.47). Catalysed by cysteine synthase: PFICI_05348, PFICI_06898; O-acetylhomoserine/O-acetylserine sulfhydrylase: PFICI_11405.
* D-Ribose 5-phosphate => 5-Phospho-alpha-D-ribose 1-diphosphate. ATP + D-Ribose 5-phosphate <=> AMP + 5-Phospho-alpha-D-ribose 1-diphosphate (R01049, EC 2.7.6.1). Catalysed by ribose-phosphate pyrophosphokinase: PFICI_04883, PFICI_08970, PFICI_10331, PFICI_14914.
* Pyruvate => Oxaloacetate. ATP + Pyruvate + HCO3- <=> ADP + Orthophosphate + Oxaloacetate (R00344, EC 6.4.1.1). Catalysed by pyruvate carboxylase: PFICI_01934.
* 3-Methyl-2-oxobutanoic acid => alpha-Isopropylmalate. alpha-Isopropylmalate + CoA <=> Acetyl-CoA + 3-Methyl-2-oxobutanoic acid + H2O (R01213, EC 2.3.3.13). Catalysed by 2-isopropylmalate synthase: PFICI_02933.
* alpha-Isopropylmalate => (2R,3S)-3-Isopropylmalate. (2R,3S)-3-Isopropylmalate <=> alpha-Isopropylmalate (R10170, EC 4.2.1.33). Catalysed by 3-isopropylmalate dehydratase: PFICI_04652.
* (2R,3S)-3-Isopropylmalate => 4-Methyl-2-oxopentanoate. (2R,3S)-3-Isopropylmalate + NAD+ <=> 4-Methyl-2-oxopentanoate + CO2 + NADH + H+ (R10052, EC 1.1.1.85). Catalysed by 3-isopropylmalate dehydrogenase: PFICI_02244.
* L-Aspartate <=> Oxaloacetate. L-Aspartate + 2-Oxoglutarate <=> Oxaloacetate + L-Glutamate (R00355, EC 2.6.1.1). Catalysed by aspartate aminotransferase, cytoplasmic: PFICI_11932, PFICI_11952, PFICI_12893; aspartate aminotransferase, mitochondrial: PFICI_08398.
* L-Aspartate => L-Asparagine. ATP + L-Aspartate + L-Glutamine + H2O <=> AMP + Diphosphate + L-Asparagine + L-Glutamate (R00578, EC 6.3.5.4). Catalysed by asparagine synthase (glutamine-hydrolysing): PFICI_03962, PFICI_07082, PFICI_12433.
* L-Glutamate => L-Glutamine. ATP + L-Glutamate + Ammonia <=> ADP + Orthophosphate + L-Glutamine (R00253, EC 6.3.1.2). Catalysed by glutamine synthetase: PFICI_00462, PFICI_10805, PFICI_12365, PFICI_13766.
* L-Threonine <=> Glycine. L-Threonine <=> Glycine + Acetaldehyde (R00751, EC 4.1.2.48). Catalysed by threonine aldolase: PFICI_01153.
* Glycine <=> L-Serine. 5,10-Methylenetetrahydrofolate + Glycine + H2O <=> Tetrahydrofolate + L-Serine (R00945, EC 2.1.2.1). Catalysed by glycine hydroxymethyltransferase: PFICI_03095, PFICI_12392.
* L-Serine => Pyruvate. L-Serine <=> Pyruvate + Ammonia (R00220, EC 4.3.1.17, 4.3.1.19). Catalysed by threonine dehydratase: PFICI_07198, PFICI_13212; L-serine/L-threonine ammonia-lyase: PFICI_12077.
* L-2-Aminoadipate => L-2-Aminoadipate 6-semialdehyde. L-2-Aminoadipate 6-semialdehyde + NADP+ + AMP + Diphosphate <=> L-2-Aminoadipate + NADPH + H+ + ATP (R11679, EC 1.2.1.95). Catalysed by L-2-aminoadipate reductase: PFICI_11756.
* 2-Oxoglutarate <=> L-Glutamate. L-Alanine + 2-Oxoglutarate <=> Pyruvate + L-Glutamate (R00258, EC 2.6.1.2). Catalysed by alanine transaminase: PFICI_13979.
* (S)-1-Pyrroline-5-carboxylate => L-Proline. L-Proline + NAD+ <=> (S)-1-Pyrroline-5-carboxylate + NADH + H+ (R01248, EC 1.5.1.2). Catalysed by pyrroline-5-carboxylate reductase: PFICI_06356, PFICI_09738, PFICI_10024, PFICI_12647.
* O-Phospho-L-serine => L-Cysteine. O-Phospho-L-serine + Hydrogen sulfide <=> L-Cysteine + Orthophosphate (R07274, EC 2.5.1.47). Catalysed by cysteine synthase: PFICI_05348, PFICI_06898.
* L-Histidinol => L-Histidine. L-Histidinol + 2 NAD+ + H2O <=> L-Histidine + 2 NADH + 2 H+ (R01158, EC 1.1.1.23). Catalysed by phosphoribosyl-ATP pyrophosphohydrolase / phosphoribosyl-AMP cyclohydrolase / histidinol dehydrogenase: PFICI_06933.
* L-Leucine <=> 4-Methyl-2-oxopentanoate. L-Leucine + 2-Oxoglutarate <=> 4-Methyl-2-oxopentanoate + L-Glutamate (R01090, EC 2.6.1.42). Catalysed by branched-chain amino acid aminotransferase: PFICI_01041, PFICI_01609, PFICI_02558, PFICI_10311, PFICI_13356.

Other genes on the map:
* PFICI_11366: glutamate synthase [K00264; EC 1.4.1.14]

Modules complete in this genome:
* Valine/isoleucine biosynthesis, pyruvate => valine / 2-oxobutanoate => isoleucine (M00019)
* Serine biosynthesis, glycerate-3P => serine (M00020)
* Shikimate pathway, phosphoenolpyruvate + erythrose-4P => chorismate (M00022)
* Tryptophan biosynthesis, chorismate => tryptophan (M00023)
* Phenylalanine biosynthesis, chorismate => phenylpyruvate => phenylalanine (M00024)
* Tyrosine biosynthesis, chorismate => HPP => tyrosine (M00025)
* Histidine biosynthesis, PRPP => histidine (M00026)
* Lysine biosynthesis, AAA pathway, 2-oxoglutarate => 2-aminoadipate => lysine (M00030)
* Cysteine biosynthesis, homocysteine + serine => cysteine (M00338)
* Citrate cycle, first carbon oxidation, oxaloacetate => 2-oxoglutarate (M00010)
* Glycolysis, core module involving three-carbon compounds (M00002)
* PRPP biosynthesis, ribose-5P => PRPP (M00005)
* Lysine biosynthesis, 2-oxoglutarate => 2-oxoadipate (M00433)
* Pentose phosphate pathway, non-oxidative phase, fructose-6P => ribose-5P (M00007)
* Proline biosynthesis, glutamate => proline (M00015)
* Methionine biosynthesis, aspartate => homoserine => methionine (M00017)
* Threonine biosynthesis, aspartate => homoserine => threonine (M00018)
* Isoleucine biosynthesis, threonine => 2-oxobutanoate => isoleucine (M00570)
* Leucine biosynthesis, 2-oxoisovalerate => 2-oxoisocaproate (M00432)
* Arginine biosynthesis, ornithine => arginine (M00844)
